# Biosynthesis of amino acids - Mycobacteroides immunogenum
KEGG pathway miz01230
Organism: Mycobacteroides immunogenum (Prokaryotes > Bacteria > Actinomycetota > Mycobacteroides)
Genes are placed on KEGG's reference pathway by orthology. The organism may not use every step.
Class: Pathway map

This map presents a modular architecture of the biosynthesis pathways of twenty amino acids, which may be viewed as consisting of the core part and its extensions. The core part is the KEGG module for conversion of three-carbon compounds from glyceraldehyde-3P to pyruvate, together with the pathways around serine and glycine. This KEGG module is the most conserved one in the KEGG MODULE database and is found in almost all the completely sequenced genomes. The extensions are the pathways containing the reaction modules RM001, RM033, RM032, and RM002 for biosynthesis of branched-chain amino acids (left) and basic amino acids (bottom), and the pathways for biosynthesis of histidine and aromatic amino acids (top right). It is interesting to note that the so-called essential amino acids that cannot be synthesized in human and other organisms generally appear in these extensions. Furthermore, the bottom extension of basic amino acids appears to be most divergent containing multiple pathways for lysine biosynthesis and multiple gene sets for arginine biosynthesis.

Valine/isoleucine biosynthesis, pyruvate => valine / 2-oxobutanoate => isoleucine (module M00019, complete in this genome)
1. Pyruvate => (S)-2-Acetolactate. (S)-2-Acetolactate + CO2 <=> 2 Pyruvate (R00226, EC 2.2.1.6). Catalysed by acetolactate synthase I/II/III large subunit: BAB75_11605, BAB75_13640, BAB75_17710, BAB75_18935, BAB75_22890; acetolactate synthase I/III small subunit: BAB75_17705.
2. (S)-2-Acetolactate <=> 3-Hydroxy-3-methyl-2-oxobutanoic acid (R05071, EC 1.1.1.86). Catalysed by ketol-acid reductoisomerase: BAB75_17700.
3. 3-Hydroxy-3-methyl-2-oxobutanoic acid => (R)-2,3-Dihydroxy-3-methylbutanoate. (R)-2,3-Dihydroxy-3-methylbutanoate + NADP+ <=> 3-Hydroxy-3-methyl-2-oxobutanoic acid + NADPH + H+ (R04440, EC 1.1.1.86). Catalysed by ketol-acid reductoisomerase: BAB75_17700.
- Alternative to steps 2-3: (S)-2-Acetolactate => (R)-2,3-Dihydroxy-3-methylbutanoate. (R)-2,3-Dihydroxy-3-methylbutanoate + NADP+ <=> (S)-2-Acetolactate + NADPH + H+ (R04439, EC 1.1.1.86). Catalysed by ketol-acid reductoisomerase: BAB75_17700.
4. (R)-2,3-Dihydroxy-3-methylbutanoate => 3-Methyl-2-oxobutanoic acid. (R)-2,3-Dihydroxy-3-methylbutanoate <=> 3-Methyl-2-oxobutanoic acid + H2O (R04441, EC 4.2.1.9). Catalysed by dihydroxy-acid dehydratase: BAB75_13635, BAB75_25665.
5. 3-Methyl-2-oxobutanoic acid <=> L-Valine. L-Valine + 2-Oxoglutarate <=> 3-Methyl-2-oxobutanoic acid + L-Glutamate (R01214, EC 2.6.1.42). Catalysed by branched-chain amino acid aminotransferase: BAB75_10615.
6. New starting compound: 2-Oxobutanoate => (S)-2-Aceto-2-hydroxybutanoate. Pyruvate + 2-Oxobutanoate <=> (S)-2-Aceto-2-hydroxybutanoate + CO2 (R08648, EC 2.2.1.6). Catalysed by acetolactate synthase I/II/III large subunit: BAB75_11605, BAB75_13640, BAB75_17710, BAB75_18935, BAB75_22890; acetolactate synthase I/III small subunit: BAB75_17705.
7. (S)-2-Aceto-2-hydroxybutanoate <=> (R)-3-Hydroxy-3-methyl-2-oxopentanoate (R05069, EC 1.1.1.86). Catalysed by ketol-acid reductoisomerase: BAB75_17700.
8. (R)-3-Hydroxy-3-methyl-2-oxopentanoate => (R)-2,3-Dihydroxy-3-methylpentanoate. (R)-2,3-Dihydroxy-3-methylpentanoate + NADP+ <=> (R)-3-Hydroxy-3-methyl-2-oxopentanoate + NADPH + H+ (R05068, EC 1.1.1.86). Catalysed by ketol-acid reductoisomerase: BAB75_17700.
9. (R)-2,3-Dihydroxy-3-methylpentanoate => (S)-3-Methyl-2-oxopentanoic acid. (R)-2,3-Dihydroxy-3-methylpentanoate <=> (S)-3-Methyl-2-oxopentanoic acid + H2O (R05070, EC 4.2.1.9). Catalysed by dihydroxy-acid dehydratase: BAB75_13635, BAB75_25665.
10. (S)-3-Methyl-2-oxopentanoic acid <=> L-Isoleucine. L-Isoleucine + 2-Oxoglutarate <=> (S)-3-Methyl-2-oxopentanoic acid + L-Glutamate (R02199, EC 2.6.1.42). Catalysed by branched-chain amino acid aminotransferase: BAB75_10615.

Lysine biosynthesis, succinyl-DAP pathway, aspartate => lysine (module M00016, complete in this genome)
1. L-Aspartate => 4-Phospho-L-aspartate. ATP + L-Aspartate <=> ADP + 4-Phospho-L-aspartate (R00480, EC 2.7.2.4). Catalysed by aspartate kinase: BAB75_02230.
2. 4-Phospho-L-aspartate => L-Aspartate 4-semialdehyde. L-Aspartate 4-semialdehyde + Orthophosphate + NADP+ <=> 4-Phospho-L-aspartate + NADPH + H+ (R02291, EC 1.2.1.11). Catalysed by aspartate-semialdehyde dehydrogenase: BAB75_02235.
3. L-Aspartate 4-semialdehyde => (2S,4S)-4-Hydroxy-2,3,4,5-tetrahydrodipicolinate. L-Aspartate 4-semialdehyde + Pyruvate <=> (2S,4S)-4-Hydroxy-2,3,4,5-tetrahydrodipicolinate + H2O (R10147, EC 4.3.3.7). Catalysed by 4-hydroxy-tetrahydrodipicolinate synthase: BAB75_05580, BAB75_16595.
4. (2S,4S)-4-Hydroxy-2,3,4,5-tetrahydrodipicolinate => 2,3,4,5-Tetrahydrodipicolinate. 2,3,4,5-Tetrahydrodipicolinate + NAD+ + H2O <=> (2S,4S)-4-Hydroxy-2,3,4,5-tetrahydrodipicolinate + NADH + H+ (R04198, EC 1.17.1.8). Catalysed by 4-hydroxy-tetrahydrodipicolinate reductase: BAB75_04275, BAB75_16650. Alternatively: 2,3,4,5-Tetrahydrodipicolinate + NADP+ + H2O <=> (2S,4S)-4-Hydroxy-2,3,4,5-tetrahydrodipicolinate + NADPH + H+ (R04199, EC 1.17.1.8). Catalysed by 4-hydroxy-tetrahydrodipicolinate reductase: BAB75_04275, BAB75_16650.
5. 2,3,4,5-Tetrahydrodipicolinate => N-Succinyl-2-L-amino-6-oxoheptanedioate. Succinyl-CoA + 2,3,4,5-Tetrahydrodipicolinate + H2O <=> CoA + N-Succinyl-2-L-amino-6-oxoheptanedioate (R04365, EC 2.3.1.117). Catalysed by 2,3,4,5-tetrahydropyridine-2,6-dicarboxylate N-succinyltransferase: BAB75_07185.
6. N-Succinyl-2-L-amino-6-oxoheptanedioate => N-Succinyl-LL-2,6-diaminoheptanedioate. N-Succinyl-LL-2,6-diaminoheptanedioate + 2-Oxoglutarate <=> N-Succinyl-2-L-amino-6-oxoheptanedioate + L-Glutamate (R04475, EC 2.6.1.17). Catalysed by acetylornithine/N-succinyldiaminopimelate aminotransferase: BAB75_12480; N-succinyldiaminopimelate aminotransferase: BAB75_04740.
7. N-Succinyl-LL-2,6-diaminoheptanedioate => LL-2,6-Diaminoheptanedioate. N-Succinyl-LL-2,6-diaminoheptanedioate + H2O <=> Succinate + LL-2,6-Diaminoheptanedioate (R02734, EC 3.5.1.18). Catalysed by succinyl-diaminopimelate desuccinylase: BAB75_07190, BAB75_21545.
8. LL-2,6-Diaminoheptanedioate <=> meso-2,6-Diaminoheptanedioate (R02735, EC 5.1.1.7). Catalysed by diaminopimelate epimerase: BAB75_16360.
9. meso-2,6-Diaminoheptanedioate => L-Lysine. meso-2,6-Diaminoheptanedioate <=> L-Lysine + CO2 (R00451, EC 4.1.1.20). Catalysed by diaminopimelate decarboxylase: BAB75_06135, BAB75_07745.

Histidine biosynthesis, PRPP => histidine (module M00026, complete in this genome)
1. 5-Phospho-alpha-D-ribose 1-diphosphate => 1-(5-Phospho-D-ribosyl)-ATP. 1-(5-Phospho-D-ribosyl)-ATP + Diphosphate <=> ATP + 5-Phospho-alpha-D-ribose 1-diphosphate (R01071, EC 2.4.2.17). Catalysed by ATP phosphoribosyltransferase: BAB75_11440.
2. 1-(5-Phospho-D-ribosyl)-ATP => Phosphoribosyl-AMP. 1-(5-Phospho-D-ribosyl)-ATP + H2O <=> Phosphoribosyl-AMP + Diphosphate (R04035, EC 3.6.1.31). Catalysed by phosphoribosyl-ATP pyrophosphohydrolase: BAB75_11435.
3. Phosphoribosyl-AMP => 5-(5-Phospho-D-ribosylaminoformimino)-1-(5-phosphoribosyl)-imidazole-4-carboxamide. Phosphoribosyl-AMP + H2O <=> 5-(5-Phospho-D-ribosylaminoformimino)-1-(5-phosphoribosyl)-imidazole-4-carboxamide (R04037, EC 3.5.4.19). Catalysed by phosphoribosyl-AMP cyclohydrolase: BAB75_14435.
4. 5-(5-Phospho-D-ribosylaminoformimino)-1-(5-phosphoribosyl)-imidazole-4-carboxamide <=> N-(5'-Phospho-D-1'-ribulosylformimino)-5-amino-1-(5''-phospho-D-ribosyl)-4-imidazolecarboxamide (R04640, EC 5.3.1.16). Catalysed by phosphoribosyl isomerase A: BAB75_14450.
5. N-(5'-Phospho-D-1'-ribulosylformimino)-5-amino-1-(5''-phospho-D-ribosyl)-4-imidazolecarboxamide => D-erythro-1-(Imidazol-4-yl)glycerol 3-phosphate. N-(5'-Phospho-D-1'-ribulosylformimino)-5-amino-1-(5''-phospho-D-ribosyl)-4-imidazolecarboxamide + L-Glutamine <=> D-erythro-1-(Imidazol-4-yl)glycerol 3-phosphate + 1-(5'-Phosphoribosyl)-5-amino-4-imidazolecarboxamide + L-Glutamate (R04558, EC 4.3.2.10). Catalysed by imidazole glycerol-phosphate synthase subunit HisF: BAB75_14440; imidazole glycerol-phosphate synthase subunit HisH: BAB75_14455.
6. D-erythro-1-(Imidazol-4-yl)glycerol 3-phosphate => 3-(Imidazol-4-yl)-2-oxopropyl phosphate. D-erythro-1-(Imidazol-4-yl)glycerol 3-phosphate <=> 3-(Imidazol-4-yl)-2-oxopropyl phosphate + H2O (R03457, EC 4.2.1.19). Catalysed by imidazoleglycerol-phosphate dehydratase: BAB75_14460.
7. 3-(Imidazol-4-yl)-2-oxopropyl phosphate => L-Histidinol phosphate. L-Histidinol phosphate + 2-Oxoglutarate <=> 3-(Imidazol-4-yl)-2-oxopropyl phosphate + L-Glutamate (R03243, EC 2.6.1.9). Catalysed by histidinol-phosphate aminotransferase: BAB75_01335, BAB75_10370, BAB75_11620, BAB75_14465.
8. L-Histidinol phosphate => L-Histidinol. L-Histidinol phosphate + H2O <=> L-Histidinol + Orthophosphate (R03013, EC 3.1.3.15). Catalysed by histidinol-phosphatase: BAB75_19800.
9. L-Histidinol => L-Histidinal. L-Histidinol + NAD+ <=> L-Histidinal + NADH + H+ (R03012, EC 1.1.1.23). Catalysed by histidinol dehydrogenase: BAB75_14470.
10. L-Histidinal => L-Histidine. L-Histidinal + H2O + NAD+ <=> L-Histidine + NADH + H+ (R01163, EC 1.1.1.23). Catalysed by histidinol dehydrogenase: BAB75_14470.

Glycolysis, core module involving three-carbon compounds (module M00002, complete in this genome)
1. Glycerone phosphate <=> D-Glyceraldehyde 3-phosphate. D-Glyceraldehyde 3-phosphate <=> Glycerone phosphate (R01015, EC 5.3.1.1). Catalysed by triosephosphate isomerase (TIM): BAB75_14990.
2. D-Glyceraldehyde 3-phosphate <=> 3-Phospho-D-glyceroyl phosphate. D-Glyceraldehyde 3-phosphate + Orthophosphate + NAD+ <=> 3-Phospho-D-glyceroyl phosphate + NADH + H+ (R01061, EC 1.2.1.12). Catalysed by glyceraldehyde 3-phosphate dehydrogenase (phosphorylating): BAB75_15000.
3. 3-Phospho-D-glyceroyl phosphate <=> 3-Phospho-D-glycerate. ATP + 3-Phospho-D-glycerate <=> ADP + 3-Phospho-D-glyceroyl phosphate (R01512, EC 2.7.2.3). Catalysed by phosphoglycerate kinase: pgk (BAB75_14995).
4. 3-Phospho-D-glycerate <=> 2-Phospho-D-glycerate. 2-Phospho-D-glycerate <=> 3-Phospho-D-glycerate (R01518, EC 5.4.2.11). Catalysed by 2,3-bisphosphoglycerate-dependent phosphoglycerate mutase: BAB75_23160.
5. 2-Phospho-D-glycerate <=> Phosphoenolpyruvate. 2-Phospho-D-glycerate <=> Phosphoenolpyruvate + H2O (R00658, EC 4.2.1.11). Catalysed by enolase 1/2/3: BAB75_02070, BAB75_06180.
6. Phosphoenolpyruvate => Pyruvate. ATP + Pyruvate <=> ADP + Phosphoenolpyruvate (R00200, EC 2.7.1.40). Catalysed by pyruvate kinase: BAB75_14360.

Threonine biosynthesis, aspartate => homoserine => threonine (module M00018, complete in this genome)
1. L-Aspartate => 4-Phospho-L-aspartate. Reaction R00480 (BAB75_02230), as in step 1 of module M00016.
2. 4-Phospho-L-aspartate => L-Aspartate 4-semialdehyde. Reaction R02291 (BAB75_02235), as in step 2 of module M00016.
3. L-Aspartate 4-semialdehyde => L-Homoserine. L-Homoserine + NAD+ <=> L-Aspartate 4-semialdehyde + NADH + H+ (R01773, EC 1.1.1.3). Catalysed by homoserine dehydrogenase: BAB75_07750. Alternatively: L-Homoserine + NADP+ <=> L-Aspartate 4-semialdehyde + NADPH + H+ (R01775, EC 1.1.1.3). Catalysed by homoserine dehydrogenase: BAB75_07750.
4. L-Homoserine => O-Phospho-L-homoserine. ATP + L-Homoserine <=> ADP + O-Phospho-L-homoserine (R01771, EC 2.7.1.39). Catalysed by homoserine kinase: BAB75_07760.
5. O-Phospho-L-homoserine => L-Threonine. O-Phospho-L-homoserine + H2O <=> L-Threonine + Orthophosphate (R01466, EC 4.2.3.1). Catalysed by threonine synthase: BAB75_07755.

Ornithine biosynthesis, glutamate => ornithine (module M00028, complete in this genome)
1. L-Glutamate => N-Acetyl-L-glutamate. Acetyl-CoA + L-Glutamate <=> CoA + N-Acetyl-L-glutamate (R00259, EC 2.3.1.1). Catalysed by amino-acid N-acetyltransferase: BAB75_16535; glutamate N-acetyltransferase / amino-acid N-acetyltransferase: BAB75_12470; N-acetylglutamate synthase: BAB75_24030.
2. N-Acetyl-L-glutamate => N-Acetyl-L-glutamate 5-phosphate. ATP + N-Acetyl-L-glutamate <=> ADP + N-Acetyl-L-glutamate 5-phosphate (R02649, EC 2.7.2.8). Catalysed by acetylglutamate kinase: BAB75_12475.
3. N-Acetyl-L-glutamate 5-phosphate => N-Acetyl-L-glutamate 5-semialdehyde. N-Acetyl-L-glutamate 5-semialdehyde + Orthophosphate + NADP+ <=> N-Acetyl-L-glutamate 5-phosphate + NADPH + H+ (R03443, EC 1.2.1.38). Catalysed by N-acetyl-gamma-glutamyl-phosphate reductase: BAB75_12465.
4. N-Acetyl-L-glutamate 5-semialdehyde => N-Acetylornithine. N-Acetylornithine + 2-Oxoglutarate <=> N-Acetyl-L-glutamate 5-semialdehyde + L-Glutamate (R02283, EC 2.6.1.11). Catalysed by acetylornithine/N-succinyldiaminopimelate aminotransferase: BAB75_12480.
5. N-Acetylornithine => L-Ornithine. N-Acetylornithine + L-Glutamate <=> L-Ornithine + N-Acetyl-L-glutamate (R02282, EC 2.3.1.35). Catalysed by glutamate N-acetyltransferase / amino-acid N-acetyltransferase: BAB75_12470.

Pentose phosphate pathway, non-oxidative phase, fructose-6P => ribose-5P (module M00007, complete in this genome)
1. D-Fructose 6-phosphate + D-Glyceraldehyde 3-phosphate <=> D-Erythrose 4-phosphate + D-Xylulose 5-phosphate (R01067, EC 2.2.1.1). Catalysed by transketolase: BAB75_14935, BAB75_15500, BAB75_15505.
2. D-Erythrose 4-phosphate + D-Fructose 6-phosphate <=> Sedoheptulose 7-phosphate + D-Glyceraldehyde 3-phosphate. Sedoheptulose 7-phosphate + D-Glyceraldehyde 3-phosphate <=> D-Erythrose 4-phosphate + D-Fructose 6-phosphate (R08575, EC 2.2.1.2). Catalysed by transaldolase: BAB75_14940.
3. Sedoheptulose 7-phosphate + D-Glyceraldehyde 3-phosphate <=> D-Ribose 5-phosphate + D-Xylulose 5-phosphate (R01641, EC 2.2.1.1). Catalysed by transketolase: BAB75_14935, BAB75_15500, BAB75_15505.
4. D-Xylulose 5-phosphate <=> D-Ribulose 5-phosphate. D-Ribulose 5-phosphate <=> D-Xylulose 5-phosphate (R01529, EC 5.1.3.1). Catalysed by ribulose-phosphate 3-epimerase: BAB75_15160.
5. D-Ribulose 5-phosphate <=> D-Ribose 5-phosphate. D-Ribose 5-phosphate <=> D-Ribulose 5-phosphate (R01056, EC 5.3.1.6). Catalysed by ribose 5-phosphate isomerase B: BAB75_08555.

Serine biosynthesis, glycerate-3P => serine (module M00020, complete in this genome)
1. 3-Phospho-D-glycerate <=> 3-Phosphonooxypyruvate. 3-Phospho-D-glycerate + NAD+ <=> 3-Phosphonooxypyruvate + NADH + H+ (R01513, EC 1.1.1.95). Catalysed by D-3-phosphoglycerate dehydrogenase / 2-oxoglutarate reductase: BAB75_17645.
2. 3-Phosphonooxypyruvate <=> O-Phospho-L-serine. O-Phospho-L-serine + 2-Oxoglutarate <=> 3-Phosphonooxypyruvate + L-Glutamate (R04173, EC 2.6.1.52). Catalysed by phosphoserine aminotransferase: BAB75_04995.
3. O-Phospho-L-serine => L-Serine. O-Phospho-L-serine + H2O <=> L-Serine + Orthophosphate (R00582, EC 3.1.3.3). Catalysed by phosphoserine phosphatase: BAB75_18155.

Citrate cycle, first carbon oxidation, oxaloacetate => 2-oxoglutarate (module M00010, complete in this genome)
1. Oxaloacetate + Acetyl-CoA => Citrate. Citrate + CoA <=> Acetyl-CoA + H2O + Oxaloacetate (R00351, EC 2.3.3.1, 2.3.3.5). Catalysed by citrate synthase: BAB75_05015, BAB75_05075; 2-methylcitrate synthase: BAB75_26040.
2. Citrate => Isocitrate. Citrate <=> cis-Aconitate + H2O (R01325, EC 4.2.1.3). Catalysed by aconitate hydratase A / 2-methylisocitrate dehydratase: BAB75_14780. Then: Isocitrate <=> cis-Aconitate + H2O (R01900, EC 4.2.1.3). Catalysed by aconitate hydratase A / 2-methylisocitrate dehydratase: BAB75_14780. Alternatively: Citrate <=> Isocitrate (R01324, EC 4.2.1.3). Catalysed by aconitate hydratase A / 2-methylisocitrate dehydratase: BAB75_14780.
3. Isocitrate => 2-Oxoglutarate. Isocitrate + NADP+ <=> Oxalosuccinate + NADPH + H+ (R01899, EC 1.1.1.42). Catalysed by isocitrate dehydrogenase: BAB75_21060. Then: Oxalosuccinate <=> 2-Oxoglutarate + CO2 (R00268, EC 1.1.1.42). Catalysed by isocitrate dehydrogenase: BAB75_21060. Alternatively: Isocitrate + NADP+ <=> 2-Oxoglutarate + CO2 + NADPH + H+ (R00267, EC 1.1.1.42). Catalysed by isocitrate dehydrogenase: BAB75_21060.

Proline biosynthesis, glutamate => proline (module M00015, complete in this genome)
1. L-Glutamate => L-Glutamyl 5-phosphate. ATP + L-Glutamate <=> ADP + L-Glutamyl 5-phosphate (R00239, EC 2.7.2.11). Catalysed by glutamate 5-kinase: BAB75_08745.
2. L-Glutamyl 5-phosphate => L-Glutamate 5-semialdehyde. L-Glutamate 5-semialdehyde + Orthophosphate + NADP+ <=> L-Glutamyl 5-phosphate + NADPH + H+ (R03313, EC 1.2.1.41). Catalysed by glutamate-5-semialdehyde dehydrogenase: BAB75_08770.
3. L-Glutamate 5-semialdehyde => (S)-1-Pyrroline-5-carboxylate. L-Glutamate 5-semialdehyde <=> (S)-1-Pyrroline-5-carboxylate + H2O (R03314). Non-enzymatic.
4. (S)-1-Pyrroline-5-carboxylate => L-Proline. L-Proline + NADP+ <=> (S)-1-Pyrroline-5-carboxylate + NADPH + H+ (R01251, EC 1.5.1.2). Catalysed by pyrroline-5-carboxylate reductase: BAB75_22955.

Arginine biosynthesis, ornithine => arginine (module M00844, complete in this genome)
1. Carbamoyl phosphate + L-Ornithine => L-Citrulline. Carbamoyl phosphate + L-Ornithine <=> Orthophosphate + L-Citrulline (R01398, EC 2.1.3.3). Catalysed by ornithine carbamoyltransferase: BAB75_12485.
2. L-Citrulline + L-Aspartate => N-(L-Arginino)succinate. ATP + L-Citrulline + L-Aspartate <=> AMP + Diphosphate + N-(L-Arginino)succinate (R01954, EC 6.3.4.5). Catalysed by argininosuccinate synthase: BAB75_12495.
3. N-(L-Arginino)succinate => L-Arginine + Fumarate. N-(L-Arginino)succinate <=> Fumarate + L-Arginine (R01086, EC 4.3.2.1). Catalysed by argininosuccinate lyase: BAB75_12500.

Cysteine biosynthesis, homocysteine + serine => cysteine (module M00338, complete in this genome)
1. L-Serine + L-Homocysteine => L-Cystathionine. L-Serine + L-Homocysteine <=> L-Cystathionine + H2O (R01290, EC 4.2.1.22). Catalysed by cystathionine beta-synthase: BAB75_06520.
2. L-Cystathionine => L-Cysteine. L-Cystathionine + H2O <=> L-Cysteine + Ammonia + 2-Oxobutanoate (R01001, EC 4.4.1.1). Catalysed by cystathionine gamma-lyase: BAB75_17550.

Methionine biosynthesis, aspartate => homoserine => methionine (module M00017, partly present)
1. L-Aspartate => 4-Phospho-L-aspartate. Reaction R00480 (BAB75_02230), as in step 1 of module M00016.
2. 4-Phospho-L-aspartate => L-Aspartate 4-semialdehyde. Reaction R02291 (BAB75_02235), as in step 2 of module M00016.
3. L-Aspartate 4-semialdehyde => L-Homoserine. Reaction R01773 (BAB75_07750), as in step 3 of module M00018. Alternatively: Reaction R01775 (BAB75_07750), as in step 3 of module M00018.
4. L-Homoserine => O-Succinyl-L-homoserine. Succinyl-CoA + L-Homoserine <=> CoA + O-Succinyl-L-homoserine (R01777, EC 2.3.1.46). Catalysed by homoserine O-acetyltransferase/O-succinyltransferase: BAB75_21070.
5. O-Succinyl-L-homoserine => L-Cystathionine. O-Succinyl-L-homoserine + L-Cysteine <=> L-Cystathionine + Succinate (R03260, EC 2.5.1.48). Catalysed by cystathionine gamma-synthase: BAB75_06530.
6. From the product of step 3: L-Homoserine => O-Phospho-L-homoserine. Reaction R01771 (BAB75_07760), as in step 4 of module M00018.
7. O-Phospho-L-homoserine => L-Cystathionine. Reaction R13363. No gene is listed for this step.
8. L-Cystathionine => L-Homocysteine. Reaction R01286. No gene is listed for this step.
9. L-Homocysteine => L-Methionine. 5-Methyltetrahydrofolate + L-Homocysteine <=> Tetrahydrofolate + L-Methionine (R00946, EC 2.1.1.13). Catalysed by 5-methyltetrahydrofolate--homocysteine methyltransferase: BAB75_11425. Alternatively: 5-Methyltetrahydropteroyltri-L-glutamate + L-Homocysteine <=> Tetrahydropteroyltri-L-glutamate + L-Methionine (R04405, EC 2.1.1.14). Catalysed by 5-methyltetrahydropteroyltriglutamate--homocysteine methyltransferase: BAB75_26070.

Shikimate pathway, phosphoenolpyruvate + erythrose-4P => chorismate (module M00022, partly present)
1. Phosphoenolpyruvate + D-Erythrose 4-phosphate => 2-Dehydro-3-deoxy-D-arabino-heptonate 7-phosphate. Phosphoenolpyruvate + D-Erythrose 4-phosphate + H2O <=> 2-Dehydro-3-deoxy-D-arabino-heptonate 7-phosphate + Orthophosphate (R01826, EC 2.5.1.54). Catalysed by 3-deoxy-7-phosphoheptulonate synthase: BAB75_02005, BAB75_10800; 3-deoxy-7-phosphoheptulonate synthase: BAB75_18990.
2. 2-Dehydro-3-deoxy-D-arabino-heptonate 7-phosphate => 3-Dehydroquinate. 2-Dehydro-3-deoxy-D-arabino-heptonate 7-phosphate <=> 3-Dehydroquinate + Orthophosphate (R03083, EC 4.2.3.4). Catalysed by 3-dehydroquinate synthase: BAB75_15325.
3. 3-Dehydroquinate => 3-Dehydroshikimate. 3-Dehydroquinate <=> 3-Dehydroshikimate + H2O (R03084, EC 4.2.1.10). Catalysed by 3-dehydroquinate dehydratase II: BAB75_15320.
4. 3-Dehydroshikimate => Shikimate. Reaction R02413. No gene is listed for this step.
5. Shikimate => Shikimate 3-phosphate. ATP + Shikimate <=> ADP + Shikimate 3-phosphate (R02412, EC 2.7.1.71). Catalysed by shikimate kinase: BAB75_15330.
6. Shikimate 3-phosphate => 5-O-(1-Carboxyvinyl)-3-phosphoshikimate. Phosphoenolpyruvate + Shikimate 3-phosphate <=> Orthophosphate + 5-O-(1-Carboxyvinyl)-3-phosphoshikimate (R03460, EC 2.5.1.19). Catalysed by 3-phosphoshikimate 1-carboxyvinyltransferase: BAB75_20330.
7. 5-O-(1-Carboxyvinyl)-3-phosphoshikimate => Chorismate. 5-O-(1-Carboxyvinyl)-3-phosphoshikimate <=> Chorismate + Orthophosphate (R01714, EC 4.2.3.5). Catalysed by chorismate synthase: BAB75_15335.

Tryptophan biosynthesis, chorismate => tryptophan (module M00023, partly present)
1. Chorismate => Anthranilate. Chorismate + Ammonia <=> Anthranilate + Pyruvate + H2O (R00985, EC 4.1.3.27). Catalysed by anthranilate synthase component I: BAB75_14400. Alternatively: Chorismate + L-Glutamine <=> Anthranilate + Pyruvate + L-Glutamate (R00986, EC 4.1.3.27). Catalysed by anthranilate synthase component I: BAB75_14400.
2. Anthranilate => N-(5-Phospho-D-ribosyl)anthranilate. N-(5-Phospho-D-ribosyl)anthranilate + Diphosphate <=> Anthranilate + 5-Phospho-alpha-D-ribose 1-diphosphate (R01073, EC 2.4.2.18). Catalysed by anthranilate phosphoribosyltransferase: BAB75_10715.
3. N-(5-Phospho-D-ribosyl)anthranilate <=> 1-(2-Carboxyphenylamino)-1-deoxy-D-ribulose 5-phosphate (R03509, EC 5.3.1.24). Catalysed by phosphoribosyl isomerase A: BAB75_14450.
4. 1-(2-Carboxyphenylamino)-1-deoxy-D-ribulose 5-phosphate => Indoleglycerol phosphate. 1-(2-Carboxyphenylamino)-1-deoxy-D-ribulose 5-phosphate <=> Indoleglycerol phosphate + CO2 + H2O (R03508, EC 4.1.1.48). Catalysed by indole-3-glycerol phosphate synthase: BAB75_14390.
5. Indoleglycerol phosphate => L-Tryptophan. L-Serine + Indoleglycerol phosphate <=> L-Tryptophan + D-Glyceraldehyde 3-phosphate + H2O (R02722, EC 4.2.1.20). Catalysed by tryptophan synthase alpha chain: BAB75_14380; tryptophan synthase beta chain: BAB75_14385.

Phenylalanine biosynthesis, chorismate => phenylpyruvate => phenylalanine (module M00024, partly present)
1. Chorismate <=> Prephenate (R01715, EC 5.4.99.5). Catalysed by chorismate mutase: BAB75_05615.
2. Prephenate => Phenylpyruvate. Prephenate <=> Phenylpyruvate + H2O + CO2 (R01373, EC 4.2.1.51). Catalysed by prephenate dehydratase: BAB75_00945.
3. Phenylpyruvate => L-Phenylalanine. L-Phenylalanine + 2-Oxoglutarate <=> Phenylpyruvate + L-Glutamate (R00694, EC 2.6.1.9). Catalysed by histidinol-phosphate aminotransferase: BAB75_01335, BAB75_10370, BAB75_11620, BAB75_14465.

Tyrosine biosynthesis, chorismate => HPP => tyrosine (module M00025, partly present)
1. Chorismate => Prephenate. Reaction R01715 (BAB75_05615), as in step 1 of module M00024.
2. Prephenate => 3-(4-Hydroxyphenyl)pyruvate. Prephenate + NAD+ <=> 3-(4-Hydroxyphenyl)pyruvate + CO2 + NADH + H+ (R01728, EC 1.3.1.12). Catalysed by prephenate dehydrogenase: BAB75_01610.
3. 3-(4-Hydroxyphenyl)pyruvate => L-Tyrosine. L-Tyrosine + 2-Oxoglutarate <=> 3-(4-Hydroxyphenyl)pyruvate + L-Glutamate (R00734, EC 2.6.1.9). Catalysed by histidinol-phosphate aminotransferase: BAB75_01335, BAB75_10370, BAB75_11620, BAB75_14465.

Isoleucine biosynthesis, pyruvate => 2-oxobutanoate (module M00535, partly present)
1. Pyruvate => (R)-2-Methylmalate. Reaction R07399. No gene is listed for this step.
2. (R)-2-Methylmalate => 2-Methylmaleate. (R)-2-Methylmalate <=> 2-Methylmaleate + H2O (R03896, EC 4.2.1.35). Catalysed by 3-isopropylmalate/(R)-2-methylmalate dehydratase large subunit: BAB75_13455, BAB75_17585; 3-isopropylmalate/(R)-2-methylmalate dehydratase small subunit: BAB75_13450, BAB75_17580.
3. 2-Methylmaleate => D-erythro-3-Methylmalate. 2-Methylmaleate + H2O <=> D-erythro-3-Methylmalate (R03898, EC 4.2.1.35). Catalysed by 3-isopropylmalate/(R)-2-methylmalate dehydratase large subunit: BAB75_13455, BAB75_17585; 3-isopropylmalate/(R)-2-methylmalate dehydratase small subunit: BAB75_13450, BAB75_17580.
4. D-erythro-3-Methylmalate => 2-Oxobutanoate. 2-Oxobutanoate + CO2 + NADH + H+ <=> D-erythro-3-Methylmalate + NAD+ (R00994, EC 1.1.1.85). Catalysed by 3-isopropylmalate dehydrogenase: BAB75_17640.

Formaldehyde assimilation, ribulose monophosphate pathway (module M00345, partly present)
1. D-Ribulose 5-phosphate + Formaldehyde <=> D-arabino-Hex-3-ulose 6-phosphate. Reaction R05338. No gene is listed for this step.
2. D-arabino-Hex-3-ulose 6-phosphate <=> D-Fructose 6-phosphate. Reaction R05339. No gene is listed for this step.
3. D-Fructose 6-phosphate <=> D-Fructose 1,6-bisphosphate. ATP + D-Fructose 6-phosphate <=> ADP + D-Fructose 1,6-bisphosphate (R00756, EC 2.7.1.11). Catalysed by ATP-dependent phosphofructokinase / diphosphate-dependent phosphofructokinase: BAB75_17775.
4. D-Fructose 1,6-bisphosphate <=> D-Glyceraldehyde 3-phosphate. D-Fructose 1,6-bisphosphate <=> Glycerone phosphate + D-Glyceraldehyde 3-phosphate (R01068, EC 4.1.2.13). Catalysed by fructose-bisphosphate aldolase, class II: BAB75_24405.

Further reactions
- L-Threonine => 2-Oxobutanoate. L-Threonine <=> 2-Oxobutanoate + Ammonia (R00996, EC 4.3.1.19). Catalysed by threonine dehydratase: BAB75_06540, BAB75_14580.
- L-Methionine => S-Adenosyl-L-methionine. Orthophosphate + Diphosphate + S-Adenosyl-L-methionine <=> ATP + L-Methionine + H2O (R00177, EC 2.5.1.6). Catalysed by S-adenosylmethionine synthetase: BAB75_15215.
- L-Arogenate => L-Phenylalanine. L-Arogenate <=> L-Phenylalanine + H2O + CO2 (R00691, EC 4.2.1.51). Catalysed by prephenate dehydratase: BAB75_00945.
- O-Acetyl-L-serine + Hydrogen sulfide => L-Cysteine. O-Acetyl-L-serine + Hydrogen sulfide <=> L-Cysteine + Acetate (R00897, EC 2.5.1.47). Catalysed by cysteine synthase: BAB75_02565.
- D-Ribose 5-phosphate => 5-Phospho-alpha-D-ribose 1-diphosphate. ATP + D-Ribose 5-phosphate <=> AMP + 5-Phospho-alpha-D-ribose 1-diphosphate (R01049, EC 2.7.6.1). Catalysed by ribose-phosphate pyrophosphokinase: BAB75_06090.
- L-Aspartate 4-semialdehyde => L-2,4-Diaminobutanoate. L-Glutamate + L-Aspartate 4-semialdehyde <=> 2-Oxoglutarate + L-2,4-Diaminobutanoate (R06977, EC 2.6.1.76). Catalysed by diaminobutyrate-2-oxoglutarate transaminase: BAB75_09100, BAB75_12105.
- Pyruvate => Oxaloacetate. ATP + Pyruvate + HCO3- <=> ADP + Orthophosphate + Oxaloacetate (R00344, EC 6.4.1.1). Catalysed by pyruvate carboxylase: BAB75_17455.
- 3-Methyl-2-oxobutanoic acid => alpha-Isopropylmalate. alpha-Isopropylmalate + CoA <=> Acetyl-CoA + 3-Methyl-2-oxobutanoic acid + H2O (R01213, EC 2.3.3.13). Catalysed by 2-isopropylmalate synthase: BAB75_02190.
- alpha-Isopropylmalate => (2R,3S)-3-Isopropylmalate. (2R,3S)-3-Isopropylmalate <=> alpha-Isopropylmalate (R10170, EC 4.2.1.33). Catalysed by 3-isopropylmalate/(R)-2-methylmalate dehydratase large subunit: BAB75_13455, BAB75_17585; 3-isopropylmalate/(R)-2-methylmalate dehydratase small subunit: BAB75_13450, BAB75_17580.
- (2R,3S)-3-Isopropylmalate => 4-Methyl-2-oxopentanoate. (2R,3S)-3-Isopropylmalate + NAD+ <=> 4-Methyl-2-oxopentanoate + CO2 + NADH + H+ (R10052, EC 1.1.1.85). Catalysed by 3-isopropylmalate dehydrogenase: BAB75_17640.
- L-Aspartate => L-Asparagine. ATP + L-Aspartate + L-Glutamine + H2O <=> AMP + Diphosphate + L-Asparagine + L-Glutamate (R00578, EC 6.3.5.4). Catalysed by asparagine synthase (glutamine-hydrolysing): BAB75_10665, BAB75_19000, BAB75_19005.
- L-Glutamate => L-Glutamine. ATP + L-Glutamate + Ammonia <=> ADP + Orthophosphate + L-Glutamine (R00253, EC 6.3.1.2). Catalysed by glutamine synthetase: BAB75_10480, BAB75_10535, BAB75_20245.
- L-Glutamine => L-Glutamate. 2 L-Glutamate + NADP+ <=> L-Glutamine + 2-Oxoglutarate + NADPH + H+ (R00114, EC 1.4.1.13). Catalysed by glutamate synthase (NADPH) large chain: BAB75_00745, BAB75_13395; glutamate synthase (NADPH) small chain: gltD (BAB75_00750).
- Glycine <=> L-Serine. 5,10-Methylenetetrahydrofolate + Glycine + H2O <=> Tetrahydrofolate + L-Serine (R00945, EC 2.1.2.1). Catalysed by glycine hydroxymethyltransferase: BAB75_06720.
- L-Serine => Pyruvate. L-Serine <=> Pyruvate + Ammonia (R00220, EC 4.3.1.19). Catalysed by threonine dehydratase: BAB75_06540, BAB75_14580.
- 2-Oxoglutarate <=> L-Glutamate. L-Alanine + 2-Oxoglutarate <=> Pyruvate + L-Glutamate (R00258, EC 2.6.1.2). Catalysed by alanine-synthesizing transaminase: BAB75_24590.
- (S)-1-Pyrroline-5-carboxylate => L-Proline. L-Proline + NAD+ <=> (S)-1-Pyrroline-5-carboxylate + NADH + H+ (R01248, EC 1.5.1.2). Catalysed by pyrroline-5-carboxylate reductase: BAB75_22955.
- O-Phospho-L-serine => L-Cysteine. O-Phospho-L-serine + Hydrogen sulfide <=> L-Cysteine + Orthophosphate (R07274, EC 2.5.1.47). Catalysed by cysteine synthase: BAB75_02565.
- L-Histidinol => L-Histidine. L-Histidinol + 2 NAD+ + H2O <=> L-Histidine + 2 NADH + 2 H+ (R01158, EC 1.1.1.23). Catalysed by histidinol dehydrogenase: BAB75_14470.
- L-Leucine <=> 4-Methyl-2-oxopentanoate. L-Leucine + 2-Oxoglutarate <=> 4-Methyl-2-oxopentanoate + L-Glutamate (R01090, EC 2.6.1.42). Catalysed by branched-chain amino acid aminotransferase: BAB75_10615.

Modules complete in this genome
- Valine/isoleucine biosynthesis, pyruvate => valine / 2-oxobutanoate => isoleucine (M00019)
- Serine biosynthesis, glycerate-3P => serine (M00020)
- Histidine biosynthesis, PRPP => histidine (M00026)
- Ornithine biosynthesis, glutamate => ornithine (M00028)
- Ectoine biosynthesis, aspartate => ectoine (M00033)
- Cysteine biosynthesis, homocysteine + serine => cysteine (M00338)
- Citrate cycle, first carbon oxidation, oxaloacetate => 2-oxoglutarate (M00010)
- Glycolysis, core module involving three-carbon compounds (M00002)
- PRPP biosynthesis, ribose-5P => PRPP (M00005)
- Pentose phosphate pathway, non-oxidative phase, fructose-6P => ribose-5P (M00007)
- Proline biosynthesis, glutamate => proline (M00015)
- Lysine biosynthesis, succinyl-DAP pathway, aspartate => lysine (M00016)
- Threonine biosynthesis, aspartate => homoserine => threonine (M00018)
- Isoleucine biosynthesis, threonine => 2-oxobutanoate => isoleucine (M00570)
- Leucine biosynthesis, 2-oxoisovalerate => 2-oxoisocaproate (M00432)
- Arginine biosynthesis, ornithine => arginine (M00844)
